One subsystem of bin48.mdl (vicru93/Community-scale-metabolic-modelling-in-AD), a genome-scale metabolic model of an organism or community that the file does not name: 5 reactions and 9 genes.
The model file names no subsystems; reactions are grouped by the subsystem or pathway that their identifiers have in BiGG, VMH, KEGG or MetaCyc, so a group may be only a fragment of its pathway.

- H+ + D-methylmalonyl-CoA → CO2 + Propionyl-CoA in the cytosol. (S)-methylmalonyl-CoA carboxy-lyase (propanoyl-CoA-forming) (EC 4.1.1.94, 7.2.4.3, 4.1.1.41), encoded by bin48.fa_assembly.RAST.CDS.929.
- Phosphate + Propionyl-CoA ⇌ CoA + Propionyl phosphate in the cytosol. propanoyl-CoA:phosphate propanoyltransferase (EC 2.3.1.222, 2.3.1.-, 2.3.1.8), encoded by bin48.fa_assembly.RAST.CDS.239 and bin48.fa_assembly.RAST.CDS.239_mRNA.
- Formate + Propionyl-CoA → CoA + 2-Oxobutyrate in the cytosol. propanoyl-CoA:formate C-propanoyltransferase (EC 2.3.1.54, 2.3.1.-), no gene assigned.
- CoA + 2-Oxobutyrate + 2 Oxidizedferredoxin → CO2 + H+ + Propionyl-CoA + 2 Reducedferredoxin in the cytosol. 2-oxobutanoate:ferredoxin 2-oxidoreductase (CoA-propanoylating) (EC 1.2.7.1, 1.2.7.2), encoded by bin48.fa_assembly.RAST.CDS.1184_mRNA and bin48.fa_assembly.RAST.CDS.559 and bin48.fa_assembly.RAST.CDS.559_mRNA and bin48.fa_assembly.RAST.CDS.1184.
- Glycerone-phosphate → Phosphate + 2-Oxopropanal in the cytosol. glycerone-phosphate phosphate-lyase (methylglyoxal-forming) (EC 4.2.3.3), encoded by bin48.fa_assembly.RAST.CDS.680 and bin48.fa_assembly.RAST.CDS.680_mRNA.

Genes: bin48.fa_assembly.RAST.CDS.929, bin48.fa_assembly.RAST.CDS.680, bin48.fa_assembly.RAST.CDS.680_mRNA, bin48.fa_assembly.RAST.CDS.239, bin48.fa_assembly.RAST.CDS.239_mRNA, bin48.fa_assembly.RAST.CDS.1184_mRNA, bin48.fa_assembly.RAST.CDS.559, bin48.fa_assembly.RAST.CDS.559_mRNA, bin48.fa_assembly.RAST.CDS.1184

Subsystem: Propanoate metabolism